Phosphotransferase system (PTS) - Streptomyces sp. HU2014
KEGG pathway sthu02060
Organism: Streptomyces sp. HU2014 (Prokaryotes > Bacteria > Actinomycetota > Streptomyces)
Genes are placed on KEGG's reference pathway by orthology. The organism may not use every step.
Only part of this genome's gene assignments is listed here.
Class: Environmental Information Processing > Membrane transport

The phosphoenolpyruvate (PEP)-dependent phosphotransferase system (PTS) is a major mechanism used by bacteria for uptake of carbohydrates, particularly hexoses, hexitols, and disaccharides, where the source of energy is from PEP. The PTS consists of two general components, enzyme I (EI) and histidine phosphocarrier protein (HPr), and of membrane-bound sugar specific permeases (enzymes II). Each enzyme II (EII) complex consists of one or two hydrophobic integral membrane domains (domains C and D) and two hydrophilic domains (domains A and B). EII complexes may exist as distinct proteins or as a single multidomain protein. The PTS catalyzes the uptake of carbohydrates and their conversion into their respective phosphoesters during transport. There are four successive phosphoryl transfers in the PTS. Initial autophosphorylation of EI, using PEP as a substrate, is followed by transfer of the phosphoryl group from EI to HPr. EIIA catalyzes the self-phosphoryl transfer from HPr after which the phosphoryl group is transferred to histidine or cysteine residues of EIIB. The sugar is transported through the membrane-bound EIIC and is phosphorylated by the appropriate sugar-specific EIIB.

Interactions and regulation (reference wiring, genes placed by orthology)
- pfkB is linked to beta-D-Fructose 1,6-bisphosphate (relation type not given).
- D-Mannose activates M1P56_02965 [manP] by phosphorylation.
- M1P56_02965 [manP] activates D-Mannose 6-phosphate by phosphorylation.

Genes
- pfkB (M1P56_01940): 1-phosphofructokinase [K00882; EC 2.7.1.56]
- ptsP (M1P56_10570): phosphoenolpyruvate-protein phosphotransferase (PTS system enzyme I) [K08483; EC 2.7.3.9]
- M1P56_02965: fructose-specific PTS transporter subunit EIIC [K25814; EC 2.7.1.191]
